Path2Models BMID000000141143: Benzoate degradation
Organism: Salmonella typhimurium (strain LT2 / SGSC1412 / ATCC 700720)
9 reactions and 11 genes.
The model assigns no subsystems; reactions are grouped by the KEGG pathway of their KEGG reaction, so a group may be only a fragment of its pathway. Arrows are two-way because the pipeline did not curate directions.

- H2O + crotonoyl-CoA(4-) <=> (S)-3-hydroxybutanoyl-CoA(4-) in the intracellular. (S)-3-Hydroxybutanoyl-CoA hydro-lyase (EC 4.2.1.-, 4.2.1.116, 4.2.1.17, 4.2.1.55), encoded by yfcX [STM2388] or fadB [STM3983]. KEGG R03026.
- H(+) + acetoacetyl-CoA(4-) + NADPH <=> (S)-3-hydroxybutanoyl-CoA(4-) + NADP(+) in the intracellular. (S)-3-Hydroxybutanoyl-CoA:NADP+ oxidoreductase (EC 1.1.1.157, 1.1.1.35), encoded by yfcX [STM2388] or fadB [STM3983]. KEGG R01976.
- H(+) + maleylacetate + NADPH <=> NADP(+) + 3-oxoadipate in the intracellular. 3-oxoadipate:NADP+ oxidoreductase (EC 1.3.1.32), encoded by MetaCyc_GH9O_4562_MONOMER. KEGG R02989.
- CoA + acetoacetyl-CoA(4-) <=> 2 acetyl-CoA(4-) in the intracellular. Acetyl-CoA:acetyl-CoA C-acetyltransferase (EC 2.3.1.16, 2.3.1.9), encoded by yqeF [STM3019]. KEGG R00238.
- CoA + 3-oxoadipyl-CoA(5-) <=> acetyl-CoA(4-) + succinyl-CoA(5-) in the intracellular. Succinyl-CoA:acetyl-CoA C-acyltransferase (EC 2.3.1.-, 2.3.1.16, 2.3.1.174), encoded by yfcY [STM2389] or fadA [STM3982]. KEGG R00829.
- H(+) + NADH(2-) + acetyl-CoA(4-) <=> CoA + acetaldehyde + NAD(+) in the intracellular. acetaldehyde:NAD+ oxidoreductase (CoA-acetylating) (EC 1.2.1.10), encoded by adhE [STM1749] or eutE [STM2463] or MetaCyc_GH9O_1491_MONOMER. KEGG R00228.
- 2-Hydroxymuconate semialdehyde + H2O + NAD(+) <=> H(+) + NADH(2-) + (3E)-2-oxohex-3-enedioate in the intracellular. 2-Hydroxymuconate semialdehyde:NAD+ 6-oxidoreductase (EC 1.2.1.-, 1.2.1.32, 1.2.1.85), encoded by MetaCyc_GH9O_2448_MONOMER. KEGG R02762.
- H(+) + (3E)-2-oxohex-3-enedioate <=> CO(2) + 2-Hydroxy-2,4-pentadienoate in the intracellular. 4-Oxalocrotonate carboxy-lyase (EC 4.1.1.77), encoded by MetaCyc_GH9O_2444_MONOMER. KEGG R02602.
- diphosphate(3-) + AMP + benzoyl-CoA <=> CoA + benzoate + ATP in the intracellular. benzoate:CoA ligase (AMP-forming) (EC 6.2.1.25), no gene assigned. KEGG R01422.